Escherichia coli str. K-12 substr. MG1655 (brsynth/rpExtractSink): seed:Pyruvate Alanine Serine Interconversions/beta Alanine to Malonate semialdehyde
Organism: Escherichia coli K-12
4 reactions and 8 genes.
The model file names no subsystems; reactions are grouped by the subsystem or pathway that their identifiers have in BiGG, VMH, KEGG or MetaCyc, so a group may be only a fragment of its pathway.

1. R20F27F8B, EC 5.1.1.1
   D-alanine ⇌ L-alanine  (cytoplasm)
   Genes: ALR1_ECOLI or ALR2_ECOLI

2. RF6DE0874, EC 2.6.1.66
   3-methyl-2-oxobutanoate + L-alanine → L-valine + pyruvate  (cytoplasm)
   Genes: AVTA_ECOLI

3. R8B7D9DD0, EC 4.3.1.15, 4.3.1.17, 4.3.1.19
   L-serine → NH4(+) + pyruvate  (cytoplasm)
   Genes: SDHL_ECOLI or SDHM_ECOLI or TDCG_ECOLI or TNAA_ECOLI

4. REAE0A1CD, EC 4.3.1.18
   D-serine → NH4(+) + pyruvate  (cytoplasm)
   Genes: SDHD_ECOLI